One subsystem of edd-s34l368t13-arcA-1L (JBEI/edd), a genome-scale metabolic model of Escherichia coli str. K-12 substr. MG1655: 4 reactions and 4 genes.

reaction | equation | compartment | EC | gene rule | PMID
glyoxalate carboligase | 2 Glyoxylate + H+ → 2-Hydroxy-3-oxopropanoate + CO2 | cytoplasm | 4.1.1.47 | gcl | -
glycerate kinase | ATP + (R)-Glycerate → 3-Phospho-D-glycerate + ADP + H+ | cytoplasm | 2.7.1.31 | glxK | -
Glycolate dehydrogenase (NAD) | Glyoxylate + H+ + NADH → Glycolate + NAD+ | cytoplasm | 1.1.1.26, 1.1.1.29, 1.1.1.79 | ghrB or ghrA | -
Glycolate dehydrogenase (NADP) | Glyoxylate + H+ + NADPH → Glycolate + NADP+ | cytoplasm | 1.1.1.26 | ghrA or ghrB | -

Genes: gcl, glxK, ghrB, ghrA

Subsystem: Glyoxylate Metabolism